One subsystem of blankName (saracardoso/Metabolic_Models), a genome-scale metabolic model of Homo sapiens: 33 reactions and 47 genes.

1. MAR01568, EC 1.2.1.4, 1.2.1.5
   acetaldehyde + H2O + NAD+ => acetate + 2 H+ + NADH  (cytosol)
   Genes: ALDH3B1 or ALDH3A1 or ALDH3B2 or ALDH1A3
   Evidence: PMID 11790142, 2060039, 2549038, 4387261, 8155713, 8328987 Closed in the default model.

2. MAR04087, EC 1.1.1.38, 1.1.1.39
   malate + NAD+ => CO2 + NADH + pyruvate  (mitochondria)
   Genes: ME2 or ME3
   Evidence: PMID 15989682, 16171388, 4407365, 4778267, 7757881, 8106447 Closed in the default model.

3. MAR04143, EC 6.4.1.1
   ATP + HCO3- + pyruvate => ADP + H+ + OAA + Pi  (mitochondria)
   Genes: PC
   Evidence: PMID 12437512, 7918683 Closed in the default model.

4. MAR04103, EC 4.1.1.32
   GTP + OAA => CO2 + GDP + PEP  (mitochondria)
   Genes: PCK2
   Evidence: PMID 11851336, 14505680, 728402, 8325643, 8645161 Closed in the default model.

5. MAR04280, EC 1.1.1.27
   H+ + NADH + pyruvate <=> L-lactate + NAD+  (mitochondria)
   Genes: LDHB or LDHA or UEVLD or LDHC or LDHAL6A or LDHAL6B
   Evidence: PMID 12042361, 17045662, 7449128, 9927705, 18253497

6. MAR04089, EC 1.1.1.38, 1.1.1.40
   malate + NADP+ => CO2 + NADPH + pyruvate  (cytosol)
   Genes: RWDD2A or ME1
   Evidence: PMID 15989682, 16171388, 1935931, 4407365, 4778267, 7757881, 8106447 Closed in the default model.

7. MAR08512, EC 1.1.2.4
   D-lactate + NAD+ <=> H+ + NADH + pyruvate  (cytosol)
   Genes: LDHD

8. MAR04091, EC 1.1.1.38, 1.1.1.40
   malate + NADP+ => CO2 + NADPH + pyruvate  (mitochondria)
   Genes: ME2 or ME3
   Evidence: PMID 15989682, 16171388, 1935931, 4407365, 4778267, 7757881, 8106447 Closed in the default model.

9. MAR04093, EC 3.1.2.1
   acetyl-CoA + H2O => acetate + CoA + H+  (cytosol)
   Genes: ACOT12
   Evidence: PMID 11322891, 12545200, 16951743, 34392, 6151837, 7696329 Closed in the default model.

10. MAR04095, EC 3.1.2.1
   acetyl-CoA + H2O => acetate + CoA + H+  (mitochondria)
   Genes: ACOT12
   Evidence: PMID 11322891, 12545200, 16951743, 34392, 6151837, 7696329 Closed in the default model.

11. MAR04101, EC 4.1.1.32
   GTP + OAA => CO2 + GDP + PEP  (cytosol)
   Genes: PCK1
   Evidence: PMID 11851336, 14505680, 728402, 8325643, 8645161

12. MAR04193, EC 2.7.1.40
   CDP + H+ + PEP => CTP + pyruvate  (cytosol)
   Genes: PKM or PKLR
   Evidence: PMID 1009117, 7154942

13. MAR08498
   acetone + H+ + NADPH + O2 => H2O + hydroxyacetone + NADP+  (cytosol)
   Genes: CYP2E1

14. MAR08499
   H+ + hydroxyacetone + NADPH + O2 => 2 H2O + methylglyoxal + NADP+  (cytosol)
   Genes: CYP2E1

15. MAR03853, EC 4.4.1.5
   GSH + methylglyoxal => (R)-S-lactoylglutathione  (cytosol)
   Genes: GLO1 or GLOD4

16. MAR03857, EC 3.1.2.6
   (R)-S-lactoylglutathione + H2O => D-lactate + GSH + H+  (cytosol)
   Genes: HAGH or HAGHL

17. MAR03859, EC 1.1.2.4
   D-lactate [cytosol] + 2 ferricytochrome C [mitochondria] => 2 ferrocytochrome C [mitochondria] + 2 H+ [cytosol] + pyruvate [cytosol]
   Genes: LDHD or CYB5D1 Closed in the default model.

18. MAR08502, EC 1.1.1.1
   (R)-S-lactoylglutathione + H+ + NADH <=> D-lactaldehyde + GSH + NAD+  (cytosol)
   Genes: ADHFE1 or ADH6 or ADH1A or ADH7 or ADH1B or ADH5 or ADH4 or ADH1C

19. MAR08504, EC 1.2.1.3
   D-lactaldehyde + H2O + NAD+ => D-lactate + 2 H+ + NADH  (cytosol)
   Genes: ALDH3A2 or ALDH2 or ALDH1B1 or ALDH9A1 or ALDH7A1 Closed in the default model.

20. MAR08509, EC 1.1.1.21, 1.1.1.2
   D-lactaldehyde + H+ + NADPH => NADP+ + propane-1,2-diol  (cytosol)
   Genes: AKR7A2 or AKR1B1 or AKR1A1

21. MAR08507
   NAD+ + propane-1,2-diol => D-lactaldehyde + H+ + NADH  (cytosol)
   Genes: ADHFE1 or ADH6 or PTGR3 or ADH1A or ADH7 or ADH1B or ADH5 or ADH4 or ADH1C Closed in the default model.

22. MAR08508
   NAD+ + propane-1,2-diol => H+ + lactaldehyde + NADH  (cytosol)
   Genes: ADHFE1 or ADH6 or PTGR3 or ADH1A or ADH7 or ADH1B or ADH5 or ADH4 or ADH1C Closed in the default model.

23. MAR03855, EC 1.1.1.21
   H+ + lactaldehyde + NADPH => NADP+ + propane-1,2-diol  (cytosol)
   Genes: AKR1B1 or AKR1B10 Closed in the default model.

24. MAR08503, EC 1.2.1.4, 1.2.1.5
   H2O + lactaldehyde + NAD+ => 2 H+ + L-lactate + NADH  (cytosol)
   Genes: ALDH3B1 or ALDH3A2 or ALDH3A1 or ALDH3B2 or ALDH9A1 or ALDH7A1 or ALDH1A3 Closed in the default model.

25. MAR08514, EC 1.1.2.4
   2 ferricytochrome C [mitochondria] + L-lactate [cytosol] => 2 ferrocytochrome C [mitochondria] + 2 H+ [cytosol] + pyruvate [cytosol]
   Genes: LDHD or CYB5D1 Closed in the default model.

26. MAR03854, EC 1.1.1.21
   H+ + methylglyoxal + NADH => lactaldehyde + NAD+  (cytosol)
   Genes: AKR1B1 or AKR1B10 Closed in the default model.

27. MAR08497, EC 1.1.1.21, 1.1.1.2
   H+ + methylglyoxal + NADPH => hydroxyacetone + NADP+  (cytosol)
   Genes: AKR7A2 or AKR1B1 or AKR1A1

28. MAR08500, EC 1.1.1.21, 1.1.1.2
   H+ + hydroxyacetone + NADPH => NADP+ + propane-1,2-diol  (cytosol)
   Genes: AKR7A2 or AKR1B1 or AKR1A1

29. MAR08501, EC 1.1.1.79, 1.1.1.81
   H+ + methylglyoxal + NADPH => D-lactaldehyde + NADP+  (cytosol)
   Genes: GRHPR

30. MAR08506, EC 1.2.1.3
   H2O + lactaldehyde + NAD+ => 2 H+ + L-lactate + NADH  (mitochondria)
   Genes: ALDH3A2 or ALDH2 or ALDH1B1 or ALDH9A1 or ALDH7A1 Closed in the default model.

31. MAR08511, EC 3.1.2.6
   (R)-S-lactoylglutathione + H2O => D-lactate + GSH + H+  (mitochondria)
   Genes: HAGH or HAGHL

32. MAR08516
   DHAP => methylglyoxal + Pi  (cytosol)
   Genes: AUH Closed in the default model.

33. MAR08517, EC 4.2.3.3
   GAP => methylglyoxal + Pi  (cytosol) Closed in the default model.

Genes: ALDH3B1, ALDH3A1, ALDH3B2, ALDH1A3, GLO1, GLOD4, AKR1B1, AKR1B10, HAGH, HAGHL, LDHD, CYB5D1, ME2, ME3, RWDD2A, ME1, ACOT12, PCK1, PCK2, PC, PKM, PKLR, AKR7A2, AKR1A1, CYP2E1, GRHPR, ADHFE1, ADH6, ADH1A, ADH7, ADH1B, ADH5, ADH4, ADH1C, ALDH3A2, ALDH9A1, ALDH7A1, ALDH2, ALDH1B1, PTGR3, AUH, LDHB, LDHA, UEVLD, LDHC, LDHAL6A, LDHAL6B

Subsystem: Pyruvate metabolism